Carbon metabolism - Klebsiella sp. LTGPAF-6F
KEGG pathway kll01200
Organism: Klebsiella sp. LTGPAF-6F (Prokaryotes > Bacteria > Enterobacteria > Klebsiella)
Projected from a reference pathway through KEGG orthologs, so not all of it need apply to this organism.
Class: Pathway map

Carbon metabolism is the most basic aspect of life. This map presents an overall view of central carbon metabolism, where the number of carbons is shown for each compound denoted by a circle, excluding a cofactor (CoA, CoM, THF, or THMPT) that is replaced by an asterisk. The map contains carbon utilization pathways of glycolysis (map00010), pentose phosphate pathway (map00030), and citrate cycle (map00020), and six known carbon fixation pathways (map00710 and map00720) as well as some pathways of methane metabolism (map00680). The six carbon fixation pathways are: (1) reductive pentose phosphate cycle (Calvin cycle) in plants and cyanobacteria that perform oxygenic photosynthesis, (2) reductive citrate cycle in photosynthetic green sulfur bacteria and some chemolithoautotrophs, (3) 3-hydroxypropionate bi-cycle in photosynthetic green nonsulfur bacteria, two variants of 4-hydroxybutyrate pathways in Crenarchaeota called (4) hydroxypropionate-hydroxybutyrate cycle and (5) dicarboxylate-hydroxybutyrate cycle, and (6) reductive acetyl-CoA pathway in methanogenic bacteria.

Pentose phosphate pathway (Pentose phosphate cycle) (module M00004, complete in this genome)
1. beta-D-Glucose 6-phosphate => D-Glucono-1,5-lactone 6-phosphate. beta-D-Glucose 6-phosphate + NADP+ <=> D-Glucono-1,5-lactone 6-phosphate + NADPH + H+ (R02736, EC 1.1.1.363, 1.1.1.49). Catalysed by glucose-6-phosphate 1-dehydrogenase: BJF97_18040. Alternatively: beta-D-Glucose 6-phosphate + NAD+ <=> D-Glucono-1,5-lactone 6-phosphate + NADH + H+ (R10907, EC 1.1.1.363). Catalysed by glucose-6-phosphate 1-dehydrogenase: BJF97_18040.
2. D-Glucono-1,5-lactone 6-phosphate => 6-Phospho-D-gluconate. D-Glucono-1,5-lactone 6-phosphate + H2O <=> 6-Phospho-D-gluconate (R02035, EC 3.1.1.31). Catalysed by 6-phosphogluconolactonase: BJF97_03610, BJF97_09225.
3. 6-Phospho-D-gluconate => D-Ribulose 5-phosphate. 6-Phospho-D-gluconate + NADP+ <=> D-Ribulose 5-phosphate + CO2 + NADPH + H+ (R01528, EC 1.1.1.44). Catalysed by 6-phosphogluconate dehydrogenase: BJF97_19380. Alternatively: 6-Phospho-D-gluconate + NAD+ <=> D-Ribulose 5-phosphate + CO2 + NADH + H+ (R10221, EC 1.1.1.343). Catalysed by 6-phosphogluconate dehydrogenase: BJF97_19380.
4. D-Ribulose 5-phosphate <=> D-Xylulose 5-phosphate (R01529, EC 5.1.3.1). Catalysed by ribulose-phosphate 3-epimerase: BJF97_26775.
5. From the product of step 3: D-Ribulose 5-phosphate <=> D-Ribose 5-phosphate. D-Ribose 5-phosphate <=> D-Ribulose 5-phosphate (R01056, EC 5.3.1.6). Catalysed by ribose 5-phosphate isomerase A: BJF97_24720; ribose 5-phosphate isomerase B: BJF97_01905, BJF97_11755.
6. D-Ribose 5-phosphate + D-Xylulose 5-phosphate <=> Sedoheptulose 7-phosphate + D-Glyceraldehyde 3-phosphate. Sedoheptulose 7-phosphate + D-Glyceraldehyde 3-phosphate <=> D-Ribose 5-phosphate + D-Xylulose 5-phosphate (R01641, EC 2.2.1.1). Catalysed by transketolase: BJF97_08210, BJF97_08215, BJF97_09460, BJF97_09465, BJF97_10275, BJF97_10280, BJF97_11765, BJF97_20620, BJF97_20625, BJF97_21230, BJF97_24810.
7. Sedoheptulose 7-phosphate + D-Glyceraldehyde 3-phosphate <=> D-Erythrose 4-phosphate + D-Fructose 6-phosphate (R08575, EC 2.2.1.2). Catalysed by transaldolase: BJF97_04720, BJF97_11760.
8. D-Erythrose 4-phosphate + D-Xylulose 5-phosphate <=> D-Fructose 6-phosphate + D-Glyceraldehyde 3-phosphate. D-Fructose 6-phosphate + D-Glyceraldehyde 3-phosphate <=> D-Erythrose 4-phosphate + D-Xylulose 5-phosphate (R01067, EC 2.2.1.1). Catalysed by transketolase: BJF97_08210, BJF97_08215, BJF97_09460, BJF97_09465, BJF97_10275, BJF97_10280, BJF97_11765, BJF97_20620, BJF97_20625, BJF97_21230, BJF97_24810.
9. D-Fructose 6-phosphate <=> alpha-D-Glucose 6-phosphate. alpha-D-Glucose 6-phosphate <=> D-Fructose 6-phosphate (R13199, EC 5.3.1.9). Catalysed by glucose-6-phosphate isomerase: BJF97_01560.
10. alpha-D-Glucose 6-phosphate <=> beta-D-Glucose 6-phosphate (R02739, EC 5.3.1.9). Catalysed by glucose-6-phosphate isomerase: BJF97_01560.

Glycolysis (Embden-Meyerhof pathway), glucose => pyruvate (module M00001, complete in this genome)
1. alpha-D-Glucose => alpha-D-Glucose 6-phosphate. ATP + alpha-D-Glucose <=> ADP + alpha-D-Glucose 6-phosphate (R01786, EC 2.7.1.2). Catalysed by glucokinase: BJF97_20905.
2. alpha-D-Glucose 6-phosphate <=> D-Fructose 6-phosphate. Reaction R13199 (BJF97_01560), as in step 9 of module M00004.
3. D-Fructose 6-phosphate => D-Fructose 1,6-bisphosphate. ATP + D-Fructose 6-phosphate <=> ADP + D-Fructose 1,6-bisphosphate (R00756, EC 2.7.1.11). Catalysed by 6-phosphofructokinase 1: BJF97_00235, BJF97_00530; 6-phosphofructokinase 2: BJF97_17105.
4. D-Fructose 1,6-bisphosphate <=> Glycerone phosphate + D-Glyceraldehyde 3-phosphate (R01068, EC 4.1.2.13). Catalysed by fructose-bisphosphate aldolase, class II: BJF97_00250, BJF97_24770, BJF97_28280, BJF97_28285; fructose-bisphosphate aldolase, class I: BJF97_19685.
5. Glycerone phosphate <=> D-Glyceraldehyde 3-phosphate. D-Glyceraldehyde 3-phosphate <=> Glycerone phosphate (R01015, EC 5.3.1.1). Catalysed by triosephosphate isomerase (TIM): BJF97_28205.
6. D-Glyceraldehyde 3-phosphate <=> 3-Phospho-D-glyceroyl phosphate. D-Glyceraldehyde 3-phosphate + Orthophosphate + NAD+ <=> 3-Phospho-D-glyceroyl phosphate + NADH + H+ (R01061, EC 1.2.1.12). Catalysed by glyceraldehyde 3-phosphate dehydrogenase (phosphorylating): BJF97_12370, BJF97_13585, BJF97_13755.
7. 3-Phospho-D-glyceroyl phosphate <=> 3-Phospho-D-glycerate. ATP + 3-Phospho-D-glycerate <=> ADP + 3-Phospho-D-glyceroyl phosphate (R01512, EC 2.7.2.3). Catalysed by phosphoglycerate kinase: BJF97_24775.
8. 3-Phospho-D-glycerate <=> 2-Phospho-D-glycerate. 2-Phospho-D-glycerate <=> 3-Phospho-D-glycerate (R01518, EC 5.4.2.11, 5.4.2.12). Catalysed by 2,3-bisphosphoglycerate-dependent phosphoglycerate mutase: gpmA (BJF97_02490), gpmA (BJF97_09165); 2,3-bisphosphoglycerate-independent phosphoglycerate mutase: BJF97_27995; 2,3-bisphosphoglycerate-dependent phosphoglycerate mutase: BJF97_04655, BJF97_13550.
9. 2-Phospho-D-glycerate <=> Phosphoenolpyruvate. 2-Phospho-D-glycerate <=> Phosphoenolpyruvate + H2O (R00658, EC 4.2.1.11). Catalysed by enolase 1/2/3: BJF97_02465, BJF97_23400, BJF97_31135.
10. Phosphoenolpyruvate => Pyruvate. ATP + Pyruvate <=> ADP + Phosphoenolpyruvate (R00200, EC 2.7.1.40). Catalysed by pyruvate kinase: BJF97_16905, BJF97_18050.

Citrate cycle (TCA cycle, Krebs cycle) (module M00009, complete in this genome)
1. Acetyl-CoA + Oxaloacetate <=> Citrate. Citrate + CoA <=> Acetyl-CoA + H2O + Oxaloacetate (R00351, EC 2.3.3.1). Catalysed by citrate synthase: BJF97_08920, BJF97_19470.
2. Citrate => Isocitrate. Citrate <=> cis-Aconitate + H2O (R01325, EC 4.2.1.3). Catalysed by aconitate hydratase 2 / 2-methylisocitrate dehydratase: BJF97_05350; aconitate hydratase A / 2-methylisocitrate dehydratase: BJF97_12745. Then: Isocitrate <=> cis-Aconitate + H2O (R01900, EC 4.2.1.3). Catalysed by aconitate hydratase 2 / 2-methylisocitrate dehydratase: BJF97_05350; aconitate hydratase A / 2-methylisocitrate dehydratase: BJF97_12745. Alternatively: Citrate <=> Isocitrate (R01324, EC 4.2.1.3). Catalysed by aconitate hydratase 2 / 2-methylisocitrate dehydratase: BJF97_05350; aconitate hydratase A / 2-methylisocitrate dehydratase: BJF97_12745.
3. Isocitrate => 2-Oxoglutarate. Isocitrate + NADP+ <=> Oxalosuccinate + NADPH + H+ (R01899, EC 1.1.1.42). Catalysed by isocitrate dehydrogenase: BJF97_11850. Then: Oxalosuccinate <=> 2-Oxoglutarate + CO2 (R00268, EC 1.1.1.42). Catalysed by isocitrate dehydrogenase: BJF97_11850. Alternatively: Isocitrate + NADP+ <=> 2-Oxoglutarate + CO2 + NADPH + H+ (R00267, EC 1.1.1.42). Catalysed by isocitrate dehydrogenase: BJF97_11850.
4. 2-Oxoglutarate + Enzyme N6-(lipoyl)lysine => [Dihydrolipoyllysine-residue succinyltransferase] S-succinyldihydrolipoyllysine. 2-Oxoglutarate + Thiamin diphosphate <=> 3-Carboxy-1-hydroxypropyl-ThPP + CO2 (R00621, EC 1.2.4.2). Catalysed by 2-oxoglutarate dehydrogenase E1 component: BJF97_08945. Then: 3-Carboxy-1-hydroxypropyl-ThPP + Enzyme N6-(lipoyl)lysine <=> [Dihydrolipoyllysine-residue succinyltransferase] S-succinyldihydrolipoyllysine + Thiamin diphosphate (R03316, EC 1.2.4.2). Catalysed by 2-oxoglutarate dehydrogenase E1 component: BJF97_08945. Alternatively: 2-Oxoglutarate + Enzyme N6-(lipoyl)lysine <=> [Dihydrolipoyllysine-residue succinyltransferase] S-succinyldihydrolipoyllysine + CO2 (R01700, EC 1.2.4.2). Catalysed by 2-oxoglutarate dehydrogenase E1 component: BJF97_08945.
5. [Dihydrolipoyllysine-residue succinyltransferase] S-succinyldihydrolipoyllysine => Succinyl-CoA + Enzyme N6-(dihydrolipoyl)lysine. Succinyl-CoA + Enzyme N6-(dihydrolipoyl)lysine <=> CoA + [Dihydrolipoyllysine-residue succinyltransferase] S-succinyldihydrolipoyllysine (R02570, EC 2.3.1.61). Catalysed by 2-oxoglutarate dehydrogenase E2 component (dihydrolipoamide succinyltransferase): BJF97_08950.
6. Enzyme N6-(dihydrolipoyl)lysine => Enzyme N6-(lipoyl)lysine. Enzyme N6-(dihydrolipoyl)lysine + NAD+ <=> Enzyme N6-(lipoyl)lysine + NADH + H+ (R07618, EC 1.8.1.4). Catalysed by dihydrolipoyl dehydrogenase: BJF97_05330, BJF97_14665.
7. Succinyl-CoA <=> Succinate. ATP + Succinate + CoA <=> ADP + Orthophosphate + Succinyl-CoA (R00405, EC 6.2.1.5). Catalysed by succinyl-CoA synthetase alpha subunit: BJF97_08960; succinyl-CoA synthetase beta subunit: BJF97_08955.
8. Succinate <=> Fumarate. Quinone + Succinate <=> Hydroquinone + Fumarate (R02164, EC 1.3.5.1). Catalysed by succinate dehydrogenase flavoprotein subunit: BJF97_08935; succinate dehydrogenase iron-sulfur subunit: BJF97_08940; succinate dehydrogenase cytochrome b subunit: sdhC (BJF97_08925); succinate dehydrogenase membrane anchor subunit: BJF97_08930; succinate dehydrogenase flavoprotein subunit: BJF97_03170; succinate dehydrogenase iron-sulfur subunit: BJF97_03165; succinate dehydrogenase subunit C: BJF97_03160; succinate dehydrogenase subunit D: BJF97_03155.
9. Fumarate <=> (S)-Malate. (S)-Malate <=> Fumarate + H2O (R01082, EC 4.2.1.2). Catalysed by fumarate hydratase, class I: BJF97_08985, BJF97_15900, BJF97_16050; fumarate hydratase, class II: BJF97_16045.
10. (S)-Malate => Oxaloacetate. (S)-Malate + NAD+ <=> Oxaloacetate + NADH + H+ (R00342, EC 1.1.1.37). Catalysed by malate dehydrogenase: BJF97_26170. Alternatively: (S)-Malate + Quinone <=> Oxaloacetate + Hydroquinone (R00361, EC 1.1.5.4). Catalysed by malate dehydrogenase (quinone): BJF97_15855, BJF97_20245.

Glyoxylate cycle (module M00012, complete in this genome)
1. Acetyl-CoA + Oxaloacetate <=> Citrate. Reaction R00351 (BJF97_08920, BJF97_19470), as in step 1 of module M00009.
2. Citrate => cis-Aconitate. Reaction R01325 (BJF97_05350, BJF97_12745), as in step 2 of module M00009.
3. cis-Aconitate => Isocitrate. Reaction R01900 (BJF97_05350, BJF97_12745), as in step 2 of module M00009.
4. Isocitrate => Glyoxylate. Isocitrate <=> Succinate + Glyoxylate (R00479, EC 4.1.3.1). Catalysed by isocitrate/methylisocitrate lyase: BJF97_01435.
5. Acetyl-CoA + Glyoxylate <=> (S)-Malate. (S)-Malate + CoA <=> Acetyl-CoA + H2O + Glyoxylate (R00472, EC 2.3.3.9). Catalysed by malate synthase: BJF97_01430.
6. (S)-Malate <=> Oxaloacetate. Reaction R00342 (BJF97_26170), as in step 10 of module M00009.

Entner-Doudoroff pathway, glucose-6P => glyceraldehyde-3P + pyruvate (module M00008, complete in this genome)
1. beta-D-Glucose 6-phosphate => D-Glucono-1,5-lactone 6-phosphate. Reaction R02736 (BJF97_18040), as in step 1 of module M00004.
2. D-Glucono-1,5-lactone 6-phosphate => 6-Phospho-D-gluconate. Reaction R02035 (BJF97_03610, BJF97_09225), as in step 2 of module M00004.
3. 6-Phospho-D-gluconate => 2-Dehydro-3-deoxy-6-phospho-D-gluconate. 6-Phospho-D-gluconate <=> 2-Dehydro-3-deoxy-6-phospho-D-gluconate + H2O (R02036, EC 4.2.1.12). Catalysed by phosphogluconate dehydratase: BJF97_18035.
4. 2-Dehydro-3-deoxy-6-phospho-D-gluconate <=> D-Glyceraldehyde 3-phosphate + Pyruvate (R05605, EC 4.1.2.14). Catalysed by 2-dehydro-3-deoxyphosphogluconate aldolase / (4S)-4-hydroxy-2-oxoglutarate aldolase: BJF97_18030.

Glycine cleavage system (module M00621, complete in this genome)
1. Glycine + Lipoylprotein <=> [Protein]-S8-aminomethyldihydrolipoyllysine + CO2 (R03425, EC 1.4.4.2). Catalysed by glycine cleavage system P protein (glycine dehydrogenase): BJF97_24665.
2. [Protein]-S8-aminomethyldihydrolipoyllysine + Tetrahydrofolate <=> Dihydrolipoylprotein + 5,10-Methylenetetrahydrofolate + Ammonia (R04125, EC 2.1.2.10). Catalysed by glycine cleavage system T protein (aminomethyltransferase): gcvT (BJF97_24675).
3. Dihydrolipoylprotein => Lipoylprotein. Dihydrolipoylprotein + NAD+ <=> Lipoylprotein + NADH + H+ (R03815, EC 1.8.1.4). Catalysed by dihydrolipoyl dehydrogenase: BJF97_05330, BJF97_14665.
4. From the substrate of step 2: Glycine + Tetrahydrofolate => Ammonia + 5,10-Methylenetetrahydrofolate. Glycine + Tetrahydrofolate + NAD+ <=> 5,10-Methylenetetrahydrofolate + Ammonia + CO2 + NADH + H+ (R01221, EC 1.4.1.27). Catalysed by glycine cleavage system P protein (glycine dehydrogenase): BJF97_24665; dihydrolipoyl dehydrogenase: BJF97_05330, BJF97_14665; glycine cleavage system T protein (aminomethyltransferase): gcvT; glycine cleavage system H protein: BJF97_24670.

Serine biosynthesis, glycerate-3P => serine (module M00020, complete in this genome)
1. 3-Phospho-D-glycerate => 3-Phosphonooxypyruvate. 3-Phospho-D-glycerate + NAD+ <=> 3-Phosphonooxypyruvate + NADH + H+ (R01513, EC 1.1.1.95). Catalysed by D-3-phosphoglycerate dehydrogenase / 2-oxoglutarate reductase: BJF97_08395, BJF97_15200, BJF97_24715, BJF97_27330.
2. 3-Phosphonooxypyruvate => O-Phospho-L-serine. O-Phospho-L-serine + 2-Oxoglutarate <=> 3-Phosphonooxypyruvate + L-Glutamate (R04173, EC 2.6.1.52). Catalysed by phosphoserine aminotransferase: BJF97_10325.
3. O-Phospho-L-serine => L-Serine. O-Phospho-L-serine + H2O <=> L-Serine + Orthophosphate (R00582, EC 3.1.3.3). Catalysed by phosphoserine phosphatase: BJF97_04620.

Pyruvate oxidation, pyruvate => acetyl-CoA (module M00307, complete in this genome)
1. Pyruvate + Thiamin diphosphate => 2-(alpha-Hydroxyethyl)thiamine diphosphate. Pyruvate + Thiamin diphosphate <=> 2-(alpha-Hydroxyethyl)thiamine diphosphate + CO2 (R00014, EC 1.2.4.1). Catalysed by pyruvate dehydrogenase E1 component: BJF97_05320.
2. 2-(alpha-Hydroxyethyl)thiamine diphosphate + Enzyme N6-(lipoyl)lysine <=> [Dihydrolipoyllysine-residue acetyltransferase] S-acetyldihydrolipoyllysine + Thiamin diphosphate (R03270, EC 1.2.4.1). Catalysed by pyruvate dehydrogenase E1 component: BJF97_05320.
3. [Dihydrolipoyllysine-residue acetyltransferase] S-acetyldihydrolipoyllysine => Acetyl-CoA + Enzyme N6-(dihydrolipoyl)lysine. Acetyl-CoA + Enzyme N6-(dihydrolipoyl)lysine <=> CoA + [Dihydrolipoyllysine-residue acetyltransferase] S-acetyldihydrolipoyllysine (R02569, EC 2.3.1.12). Catalysed by pyruvate dehydrogenase E2 component (dihydrolipoyllysine-residue acetyltransferase): aceF (BJF97_05325), BJF97_14670.
- Alternative to steps 1-3: Pyruvate => Acetyl-CoA. Pyruvate + CoA + NAD+ <=> Acetyl-CoA + CO2 + NADH + H+ (R00209, EC 1.2.1.104). Catalysed by pyruvate dehydrogenase E1 component: BJF97_05320; dihydrolipoyl dehydrogenase: BJF97_05330, BJF97_14665; pyruvate dehydrogenase E2 component (dihydrolipoyllysine-residue acetyltransferase): aceF, BJF97_14670. Alternatively: 2 Reduced ferredoxin + Acetyl-CoA + CO2 + 2 H+ <=> 2 Oxidized ferredoxin + Pyruvate + CoA (R01196, EC 1.2.7.1). Catalysed by pyruvate-ferredoxin/flavodoxin oxidoreductase: BJF97_13355, BJF97_19150. Alternatively: Pyruvate + CoA + Oxidized flavodoxin <=> Acetyl-CoA + CO2 + Reduced flavodoxin (R10866, EC 1.2.8.1). Catalysed by pyruvate-ferredoxin/flavodoxin oxidoreductase: BJF97_13355, BJF97_19150.
4. Enzyme N6-(dihydrolipoyl)lysine => Enzyme N6-(lipoyl)lysine. Reaction R07618 (BJF97_05330, BJF97_14665), as in step 6 of module M00009.

Cysteine biosynthesis, serine => cysteine (module M00021, complete in this genome)
1. L-Serine => O-Acetyl-L-serine. L-Serine + Acetyl-CoA <=> O-Acetyl-L-serine + CoA (R00586, EC 2.3.1.30). Catalysed by serine O-acetyltransferase: BJF97_27970.
2. O-Acetyl-L-serine + Hydrogen sulfide => L-Cysteine. O-Acetyl-L-serine + Hydrogen sulfide <=> L-Cysteine + Acetate (R00897, EC 2.5.1.47). Catalysed by cysteine synthase: BJF97_21035.

Phosphate acetyltransferase-acetate kinase pathway, acetyl-CoA => acetate (module M00579, complete in this genome)
1. Acetyl-CoA <=> Acetyl phosphate. Acetyl-CoA + Orthophosphate <=> CoA + Acetyl phosphate (R00230, EC 2.3.1.8). Catalysed by phosphate acetyltransferase: BJF97_20615; putative phosphotransacetylase: BJF97_04015.
2. Acetyl phosphate <=> Acetate. ATP + Acetate <=> ADP + Acetyl phosphate (R00315, EC 2.7.2.1). Catalysed by acetate kinase: BJF97_20610.

Reductive pentose phosphate cycle (Calvin cycle) (module M00165, partly present)
1. CO2 + D-Ribulose 1,5-bisphosphate => 3-Phospho-D-glycerate. Reaction R00024. No gene is listed for this step.
2. 3-Phospho-D-glycerate <=> 3-Phospho-D-glyceroyl phosphate. Reaction R01512 (BJF97_24775), as in step 7 of module M00001.
3. 3-Phospho-D-glyceroyl phosphate <=> D-Glyceraldehyde 3-phosphate. Reaction R01061 (BJF97_12370, BJF97_13585, BJF97_13755), as in step 6 of module M00001.
4. D-Glyceraldehyde 3-phosphate <=> Glycerone phosphate. Reaction R01015 (BJF97_28205), as in step 5 of module M00001.
5. D-Glyceraldehyde 3-phosphate + Glycerone phosphate <=> D-Fructose 1,6-bisphosphate. Reaction R01068 (BJF97_00250, BJF97_24770, BJF97_28280, BJF97_28285, BJF97_19685), as in step 4 of module M00001.
6. D-Fructose 1,6-bisphosphate => D-Fructose 6-phosphate. D-Fructose 1,6-bisphosphate + H2O <=> D-Fructose 6-phosphate + Orthophosphate (R00762, EC 3.1.3.11). Catalysed by fructose-1,6-bisphosphatase II: BJF97_28185; fructose-1,6-bisphosphatase I: BJF97_03525.
7. D-Fructose 6-phosphate + D-Glyceraldehyde 3-phosphate <=> D-Erythrose 4-phosphate + D-Xylulose 5-phosphate. Reaction R01067 (BJF97_08210, BJF97_08215, BJF97_09460, BJF97_09465, BJF97_10275, BJF97_10280, BJF97_11765, BJF97_20620, BJF97_20625, BJF97_21230, BJF97_24810), as in step 8 of module M00004.
8. D-Erythrose 4-phosphate + Glycerone phosphate => Sedoheptulose 1,7-bisphosphate. Sedoheptulose 1,7-bisphosphate <=> Glycerone phosphate + D-Erythrose 4-phosphate (R01829, EC 4.1.2.13). Catalysed by fructose-bisphosphate aldolase, class II: BJF97_00250, BJF97_24770, BJF97_28280, BJF97_28285; fructose-bisphosphate aldolase, class I: BJF97_19685.
9. From the product of step 7: D-Erythrose 4-phosphate + D-Fructose 6-phosphate <=> Sedoheptulose 7-phosphate + D-Glyceraldehyde 3-phosphate. Reaction R08575 (BJF97_04720, BJF97_11760), as in step 7 of module M00004.
10. From the product of step 8: Sedoheptulose 1,7-bisphosphate => Sedoheptulose 7-phosphate. Reaction R01845. No gene is listed for this step.
11. Sedoheptulose 7-phosphate + D-Glyceraldehyde 3-phosphate <=> D-Ribose 5-phosphate + D-Xylulose 5-phosphate. Reaction R01641 (BJF97_08210, BJF97_08215, BJF97_09460, BJF97_09465, BJF97_10275, BJF97_10280, BJF97_11765, BJF97_20620, BJF97_20625, BJF97_21230, BJF97_24810), as in step 6 of module M00004.
12. D-Ribose 5-phosphate <=> D-Ribulose 5-phosphate. Reaction R01056 (BJF97_24720, BJF97_01905, BJF97_11755), as in step 5 of module M00004.
13. From the product of step 11: D-Xylulose 5-phosphate <=> D-Ribulose 5-phosphate. Reaction R01529 (BJF97_26775), as in step 4 of module M00004.
14. D-Ribulose 5-phosphate => D-Ribulose 1,5-bisphosphate. ATP + D-Ribulose 5-phosphate <=> ADP + D-Ribulose 1,5-bisphosphate (R01523, EC 2.7.1.19). Catalysed by phosphoribulokinase: BJF97_26690.

Reductive citrate cycle (Arnon-Buchanan cycle) (module M00173, partly present)
1. Acetyl-CoA <=> Pyruvate. Reaction R01196 (BJF97_13355, BJF97_19150), as in the alternative to steps 1-3 of module M00307. Alternatively: Reaction R10866 (BJF97_13355, BJF97_19150), as in the alternative to steps 1-3 of module M00307.
2. Pyruvate => Phosphoenolpyruvate. ATP + Pyruvate + H2O <=> AMP + Phosphoenolpyruvate + Orthophosphate (R00199, EC 2.7.9.2). Catalysed by pyruvate, water dikinase: BJF97_17010.
3. Phosphoenolpyruvate => Oxaloacetate. Orthophosphate + Oxaloacetate <=> H2O + Phosphoenolpyruvate + CO2 (R00345, EC 4.1.1.31). Catalysed by phosphoenolpyruvate carboxylase: BJF97_00630.
4. Oxaloacetate <=> (S)-Malate. Reaction R00342 (BJF97_26170), as in step 10 of module M00009.
5. (S)-Malate <=> Fumarate. Reaction R01082 (BJF97_08985, BJF97_15900, BJF97_16050, BJF97_16045), as in step 9 of module M00009.
6. Fumarate <=> Succinate. Reaction R02164 (BJF97_08935, BJF97_08940, sdhC, BJF97_08930, BJF97_03170, BJF97_03165, BJF97_03160, BJF97_03155), as in step 8 of module M00009.
7. Succinate <=> Succinyl-CoA. Reaction R00405 (BJF97_08960, BJF97_08955), as in step 7 of module M00009.
8. Succinyl-CoA <=> 2-Oxoglutarate. Reaction R01197. No gene is listed for this step.
9. 2-Oxoglutarate <=> Isocitrate. Reaction R00267 (BJF97_11850), as in step 3 of module M00009.
10. Isocitrate => cis-Aconitate. Reaction R01900 (BJF97_05350, BJF97_12745), as in step 2 of module M00009.
11. cis-Aconitate => Citrate. Reaction R01325 (BJF97_05350, BJF97_12745), as in step 2 of module M00009.
12. Citrate => (3S)-Citryl-CoA. Reaction R01322. No gene is listed for this step.
13. (3S)-Citryl-CoA => Oxaloacetate + Acetyl-CoA. Reaction R00354. No gene is listed for this step.

Further reactions
- Acetyl-CoA => Malonyl-CoA. ATP + Acetyl-CoA + HCO3- <=> ADP + Orthophosphate + Malonyl-CoA (R00742, EC 6.4.1.2). Catalysed by acetyl-CoA carboxylase, biotin carboxylase subunit: BJF97_12985, BJF97_26285; acetyl-CoA carboxylase carboxyl transferase subunit alpha: BJF97_05800; acetyl-CoA carboxylase carboxyl transferase subunit beta: BJF97_20745; acetyl-CoA carboxylase biotin carboxyl carrier protein: BJF97_12980, BJF97_26280.
- 3-Hydroxypropionyl-CoA => Propenoyl-CoA. 3-Hydroxypropionyl-CoA <=> Propenoyl-CoA + H2O (R03045, EC 4.2.1.17). Catalysed by 3-hydroxyacyl-CoA dehydrogenase / enoyl-CoA hydratase / 3-hydroxybutyryl-CoA epimerase: BJF97_20830; 3-hydroxyacyl-CoA dehydrogenase / enoyl-CoA hydratase / 3-hydroxybutyryl-CoA epimerase / enoyl-CoA isomerase: BJF97_01155.
- (R)-Methylmalonyl-CoA <=> Succinyl-CoA (R00833, EC 5.4.99.2). Catalysed by methylmalonyl-CoA mutase: BJF97_24730.
- Crotonoyl-CoA <=> (S)-3-Hydroxybutanoyl-CoA. (S)-3-Hydroxybutanoyl-CoA <=> Crotonoyl-CoA + H2O (R03026, EC 4.2.1.17). Catalysed by 3-hydroxyacyl-CoA dehydrogenase / enoyl-CoA hydratase / 3-hydroxybutyryl-CoA epimerase: BJF97_20830; 3-hydroxyacyl-CoA dehydrogenase / enoyl-CoA hydratase / 3-hydroxybutyryl-CoA epimerase / enoyl-CoA isomerase: BJF97_01155.
- (S)-3-Hydroxybutanoyl-CoA <=> Acetoacetyl-CoA. (S)-3-Hydroxybutanoyl-CoA + NAD+ <=> Acetoacetyl-CoA + NADH + H+ (R01975, EC 1.1.1.35). Catalysed by 3-hydroxyacyl-CoA dehydrogenase / enoyl-CoA hydratase / 3-hydroxybutyryl-CoA epimerase: BJF97_20830; 3-hydroxyacyl-CoA dehydrogenase / enoyl-CoA hydratase / 3-hydroxybutyryl-CoA epimerase / enoyl-CoA isomerase: BJF97_01155.
- Acetoacetyl-CoA <=> Acetyl-CoA. 2 Acetyl-CoA <=> CoA + Acetoacetyl-CoA (R00238, EC 2.3.1.9). Catalysed by acetyl-CoA C-acetyltransferase: BJF97_24070, BJF97_24285.
- Hydrogen peroxide => Oxygen. 2 Hydrogen peroxide <=> Oxygen + 2 H2O (R00009, EC 1.11.1.6). Catalysed by catalase: BJF97_12570, BJF97_20390.
- Glycine => L-Serine. 5,10-Methylenetetrahydrofolate + Glycine + H2O <=> Tetrahydrofolate + L-Serine (R00945, EC 2.1.2.1). Catalysed by glycine hydroxymethyltransferase: BJF97_21620.
- (S)-Malate <=> Pyruvate. (S)-Malate + NAD+ <=> Pyruvate + CO2 + NADH + H+ (R00214, EC 1.1.1.38). Catalysed by malate dehydrogenase (oxaloacetate-decarboxylating): BJF97_14345, BJF97_18065.
- Acetate => Acetyl-CoA. ATP + Acetate + CoA <=> AMP + Diphosphate + Acetyl-CoA (R00235, EC 6.2.1.1). Catalysed by acetyl-CoA synthetase: BJF97_01850.
- CO2 => Formate. CO2 + Hydrogen <=> Formate (R12754, EC 1.17.98.5). Catalysed by formate dehydrogenase (hydrogenase) / hydrogen-dependent carbon dioxide reductase: BJF97_01865, BJF97_01870, BJF97_16705, BJF97_17495, BJF97_17500.
- 10-Formyltetrahydrofolate => 5,10-Methenyltetrahydrofolate. 5,10-Methenyltetrahydrofolate + H2O <=> 10-Formyltetrahydrofolate + H+ (R01655, EC 3.5.4.9). Catalysed by methylenetetrahydrofolate dehydrogenase (NADP+) / methenyltetrahydrofolate cyclohydrolase: BJF97_07525.
- 5,10-Methenyltetrahydrofolate => 5,10-Methylenetetrahydrofolate. 5,10-Methylenetetrahydrofolate + NADP+ <=> 5,10-Methenyltetrahydrofolate + NADPH (R01220, EC 1.5.1.5). Catalysed by methylenetetrahydrofolate dehydrogenase (NADP+) / methenyltetrahydrofolate cyclohydrolase: BJF97_07525.
- 5,10-Methylenetetrahydrofolate => 5-Methyltetrahydrofolate. 5-Methyltetrahydrofolate + NAD+ <=> 5,10-Methylenetetrahydrofolate + NADH + H+ (R07168, EC 1.5.1.54). Catalysed by methylenetetrahydrofolate reductase (NADH): BJF97_00600.
- 3-Oxopropanoate => Acetyl-CoA. 3-Oxopropanoate + CoA + NAD+ <=> Acetyl-CoA + CO2 + NADH + H+ (R00705, EC 1.2.1.18, 1.2.1.27). Catalysed by malonate-semialdehyde dehydrogenase (acetylating) / methylmalonate-semialdehyde dehydrogenase: BJF97_03550, BJF97_03755.
- 3-Oxopropanoate => Acetyl-CoA. 3-Oxopropanoate + CoA + NADP+ <=> Acetyl-CoA + CO2 + NADPH + H+ (R00706, EC 1.2.1.18). Catalysed by malonate-semialdehyde dehydrogenase (acetylating) / methylmalonate-semialdehyde dehydrogenase: BJF97_03550, BJF97_03755.
- 2-Dehydro-3-deoxy-D-gluconate => 2-Dehydro-3-deoxy-6-phospho-D-gluconate. ATP + 2-Dehydro-3-deoxy-D-gluconate <=> ADP + 2-Dehydro-3-deoxy-6-phospho-D-gluconate (R01541, EC 2.7.1.45). Catalysed by 2-dehydro-3-deoxygluconokinase: BJF97_27520, BJF97_27715.
- Oxaloacetate => Phosphoenolpyruvate. ATP + Oxaloacetate <=> ADP + Phosphoenolpyruvate + CO2 (R00341, EC 4.1.1.49). Catalysed by phosphoenolpyruvate carboxykinase (ATP): BJF97_17545, BJF97_26850.
- (S)-Malate <=> Pyruvate + CO2. (S)-Malate + NADP+ <=> Pyruvate + CO2 + NADPH + H+ (R00216, EC 1.1.1.40). Catalysed by malate dehydrogenase (oxaloacetate-decarboxylating)(NADP+): BJF97_21225.
- D-Ribose 5-phosphate <=> 5-Phospho-alpha-D-ribose 1-diphosphate. ATP + D-Ribose 5-phosphate <=> AMP + 5-Phospho-alpha-D-ribose 1-diphosphate (R01049, EC 2.7.6.1). Catalysed by ribose-phosphate pyrophosphokinase: BJF97_17395, BJF97_26670.
- 2-Oxoglutarate <=> L-Glutamate. L-Glutamate + NADP+ + H2O <=> 2-Oxoglutarate + Ammonia + NADPH + H+ (R00248, EC 1.4.1.3). Catalysed by glutamate dehydrogenase (NAD(P)+): BJF97_12990, BJF97_13740.
- L-Glutamate => L-threo-3-Methylaspartate. L-threo-3-Methylaspartate <=> L-Glutamate (R00262, EC 5.4.99.1). Catalysed by methylaspartate mutase sigma subunit: BJF97_09025; methylaspartate mutase epsilon subunit: BJF97_09015.
- L-threo-3-Methylaspartate => Mesaconate. L-threo-3-Methylaspartate <=> Mesaconate + Ammonia (R03696, EC 4.3.1.2). Catalysed by methylaspartate ammonia-lyase: BJF97_09010.
- (Z)-But-2-ene-1,2,3-tricarboxylate <=> (2S,3R)-3-Hydroxybutane-1,2,3-tricarboxylate. (2S,3R)-3-Hydroxybutane-1,2,3-tricarboxylate <=> (Z)-But-2-ene-1,2,3-tricarboxylate + H2O (R04425, EC 4.2.1.99). Catalysed by aconitate hydratase 2 / 2-methylisocitrate dehydratase: BJF97_05350; aconitate hydratase A / 2-methylisocitrate dehydratase: BJF97_12745.
- Crotonoyl-CoA => Butanoyl-CoA. Butanoyl-CoA + NAD+ <=> Crotonoyl-CoA + NADH + H+ (R01171, EC 1.3.1.44). Catalysed by enoyl-[acyl-carrier protein] reductase / trans-2-enoyl-CoA reductase (NAD+): BJF97_31980.
- (S)-3-Hydroxybutanoyl-CoA <=> Acetoacetyl-CoA. (S)-3-Hydroxybutanoyl-CoA + NADP+ <=> Acetoacetyl-CoA + NADPH + H+ (R01976, EC 1.1.1.157). Catalysed by 3-hydroxybutyryl-CoA dehydrogenase: BJF97_13670.
- 2-Oxoglutarate => Succinyl-CoA. 2-Oxoglutarate + CoA + NAD+ <=> Succinyl-CoA + CO2 + NADH + H+ (R08549, EC 1.2.1.105). Catalysed by 2-oxoglutarate dehydrogenase E1 component: BJF97_08945; dihydrolipoyl dehydrogenase: BJF97_05330, BJF97_14665; 2-oxoglutarate dehydrogenase E2 component (dihydrolipoamide succinyltransferase): BJF97_08950.
- alpha-D-Glucose 6-phosphate <=> beta-D-Fructose 6-phosphate (R02740, EC 5.3.1.9). Catalysed by glucose-6-phosphate isomerase: BJF97_01560.
- L-Serine => Ammonia + Pyruvate. L-Serine <=> Pyruvate + Ammonia (R00220, EC 4.3.1.17, 4.3.1.19). Catalysed by L-serine dehydratase: BJF97_14795, BJF97_17810, BJF97_23490; threonine dehydratase: BJF97_00770, BJF97_31560.
- Ammonia => Carbamoyl phosphate. ATP + Ammonia + HCO3- <=> ADP + Carbamoyl phosphate + H2O (R00150, EC 2.7.2.2). Catalysed by carbamate kinase: BJF97_17460.
- Formate => CO2. Formate + NAD+ <=> H+ + CO2 + NADH (R00519, EC 1.17.1.9). Catalysed by formate dehydrogenase major subunit: BJF97_00175, BJF97_00180; formate dehydrogenase iron-sulfur subunit: BJF97_00170; formate dehydrogenase subunit gamma: BJF97_00165.
- D-Gluconic acid => 6-Phospho-D-gluconate. ATP + D-Gluconic acid <=> ADP + 6-Phospho-D-gluconate (R01737, EC 2.7.1.12). Catalysed by gluconokinase: BJF97_26935.
- Formaldehyde => Formate. S-Formylglutathione + H2O <=> Formate + Glutathione (R00527, EC 3.1.2.12). Catalysed by S-formylglutathione hydrolase: BJF97_19940, BJF97_30530.
- Formaldehyde => Formate. S-(Hydroxymethyl)glutathione + NAD+ <=> S-Formylglutathione + NADH + H+ (R06983, EC 1.1.1.284). Catalysed by S-(hydroxymethyl)glutathione dehydrogenase / alcohol dehydrogenase: BJF97_13800, BJF97_30515.

Modules complete in this genome
- Serine biosynthesis, glycerate-3P => serine (M00020)
- Cysteine biosynthesis, serine => cysteine (M00021)
- Citrate cycle, first carbon oxidation, oxaloacetate => 2-oxoglutarate (M00010)
- Citrate cycle, second carbon oxidation, 2-oxoglutarate => oxaloacetate (M00011)
- Glyoxylate cycle (M00012)
- Glycolysis, core module involving three-carbon compounds (M00002)
- Pentose phosphate pathway (Pentose phosphate cycle) (M00004)
- PRPP biosynthesis, ribose-5P => PRPP (M00005)
- Pentose phosphate pathway, oxidative phase, glucose-6P => ribulose-5P (M00006)
- Glycolysis (Embden-Meyerhof pathway), glucose => pyruvate (M00001)
- Pentose phosphate pathway, non-oxidative phase, fructose-6P => ribose-5P (M00007)
- Entner-Doudoroff pathway, glucose-6P => glyceraldehyde-3P + pyruvate (M00008)
- Citrate cycle (TCA cycle, Krebs cycle) (M00009)
- Glycine cleavage system (M00621)
- Phosphate acetyltransferase-acetate kinase pathway, acetyl-CoA => acetate (M00579)
- CAM (Crassulacean acid metabolism), dark (M00168)
- Pyruvate oxidation, pyruvate => acetyl-CoA (M00307)
